Cardiolipin Biosynthesis CL(13:0/13:0/17:0/i-22:0) (PW226840)

Organism: Homo sapiens
Category: Metabolic

Description:
Cardiolipin (CL) is an important component of the inner mitochondrial membrane where it constitutes about 20% of the total lipid composition. It is essential for the optimal function of numerous enzymes that are involved in mitochondrial energy metabolism (Wikipedia). Cardiolipin biosynthesis occurs mainly in the mitochondria, but there also exists an alternative synthesis route for CDP-diacylglycerol that takes place in the endoplasmic reticulum. This second route may supplement this pathway. All membrane-localized enzymes are coloured dark green in the image. First, dihydroxyacetone phosphate (or glycerone phosphate) from glycolysis is used by the cytosolic enzyme glycerol-3-phosphate dehydrogenase [NAD(+)] to synthesize sn-glycerol 3-phosphate. Second, the mitochondrial outer membrane enzyme glycerol-3-phosphate acyltransferase esterifies an acyl-group to the sn-1 position of sn-glycerol 3-phosphate to form 1-acyl-sn-glycerol 3-phosphate (lysophosphatidic acid or LPA). Third, the enzyme 1-acyl-sn-glycerol-3-phosphate acyltransferase converts LPA into phosphatidic acid (PA or 1,2-diacyl-sn-glycerol 3-phosphate) by esterifying an acyl-group to the sn-2 position of the glycerol backbone. PA is then transferred to the inner mitochondrial membrane to continue cardiolipin synthesis. Fourth, magnesium-dependent phosphatidate cytidylyltransferase catalyzes the conversion of PA into CDP-diacylglycerol. Fifth, CDP-diacylglycerol--glycerol-3-phosphate 3-phosphatidyltransferase synthesizes phosphatidylglycerophosphate (PGP). Sixth, phosphatidylglycerophosphatase and protein-tyrosine phosphatase dephosphorylates PGP to form phosphatidylglycerol (PG). Last, cardiolipin synthase catalyzes the synthesis of cardiolipin by transferring a phosphatidyl group from a second CDP-diacylglycerol to PG. It requires a divalent metal cation cofactor.

References:
PMID 16678169, PMID 21173190, PMID 22409430, PMID 16460752